A KEGG organism pathway
Organism: Bradyrhizobium sp. BTAi1 (Prokaryotes > Bacteria > Alphaproteobacteria > Bradyrhizobium)
The steps and any description are KEGG's general ones. This genome's genes are matched to them by orthology.

Reaction sequence 1:
1. Pyruvate => (S)-2-Acetolactate. (S)-2-Acetolactate + CO2 <=> 2 Pyruvate (R00226, EC 2.2.1.6). Catalysed by acetolactate synthase I/II/III large subunit: BBta_1253, BBta_2937, BBta_4075, BBta_4676, ilvI (BBta_6087), BBta_6653; acetolactate synthase I/III small subunit: ilvH (BBta_6085).
2. (S)-2-Acetolactate <=> 3-Hydroxy-3-methyl-2-oxobutanoic acid (R05071, EC 1.1.1.86). Catalysed by ketol-acid reductoisomerase: ilvC (BBta_6082).
3. 3-Hydroxy-3-methyl-2-oxobutanoic acid => (R)-2,3-Dihydroxy-3-methylbutanoate. (R)-2,3-Dihydroxy-3-methylbutanoate + NADP+ <=> 3-Hydroxy-3-methyl-2-oxobutanoic acid + NADPH + H+ (R04440, EC 1.1.1.86). Catalysed by ketol-acid reductoisomerase: ilvC.
  Alternative to steps 2-3: (S)-2-Acetolactate => (R)-2,3-Dihydroxy-3-methylbutanoate. (R)-2,3-Dihydroxy-3-methylbutanoate + NADP+ <=> (S)-2-Acetolactate + NADPH + H+ (R04439, EC 1.1.1.86). Catalysed by ketol-acid reductoisomerase: ilvC.
4. (R)-2,3-Dihydroxy-3-methylbutanoate => 3-Methyl-2-oxobutanoic acid. (R)-2,3-Dihydroxy-3-methylbutanoate <=> 3-Methyl-2-oxobutanoic acid + H2O (R04441, EC 4.2.1.9). Catalysed by dihydroxy-acid dehydratase: ilvD (BBta_2674), ilvD (BBta_4456), ilvD (BBta_5433).
5. 3-Methyl-2-oxobutanoic acid <=> L-Valine. L-Valine + 2-Oxoglutarate <=> 3-Methyl-2-oxobutanoic acid + L-Glutamate (R01214, EC 2.6.1.42). Catalysed by branched-chain amino acid aminotransferase: BBta_0618, BBta_1739.
6. New starting compound: 2-Oxobutanoate => (S)-2-Aceto-2-hydroxybutanoate. Pyruvate + 2-Oxobutanoate <=> (S)-2-Aceto-2-hydroxybutanoate + CO2 (R08648, EC 2.2.1.6). Catalysed by acetolactate synthase I/II/III large subunit: BBta_1253, BBta_2937, BBta_4075, BBta_4676, ilvI, BBta_6653; acetolactate synthase I/III small subunit: ilvH.
7. (S)-2-Aceto-2-hydroxybutanoate <=> (R)-3-Hydroxy-3-methyl-2-oxopentanoate (R05069, EC 1.1.1.86). Catalysed by ketol-acid reductoisomerase: ilvC.
8. (R)-3-Hydroxy-3-methyl-2-oxopentanoate => (R)-2,3-Dihydroxy-3-methylpentanoate. (R)-2,3-Dihydroxy-3-methylpentanoate + NADP+ <=> (R)-3-Hydroxy-3-methyl-2-oxopentanoate + NADPH + H+ (R05068, EC 1.1.1.86). Catalysed by ketol-acid reductoisomerase: ilvC.
9. (R)-2,3-Dihydroxy-3-methylpentanoate => (S)-3-Methyl-2-oxopentanoic acid. (R)-2,3-Dihydroxy-3-methylpentanoate <=> (S)-3-Methyl-2-oxopentanoic acid + H2O (R05070, EC 4.2.1.9). Catalysed by dihydroxy-acid dehydratase: ilvD.
10. (S)-3-Methyl-2-oxopentanoic acid <=> L-Isoleucine. L-Isoleucine + 2-Oxoglutarate <=> (S)-3-Methyl-2-oxopentanoic acid + L-Glutamate (R02199, EC 2.6.1.42). Catalysed by branched-chain amino acid aminotransferase: BBta_0618, BBta_1739.

Reaction sequence 2:
1. L-Aspartate => 4-Phospho-L-aspartate. ATP + L-Aspartate <=> ADP + 4-Phospho-L-aspartate (R00480, EC 2.7.2.4). Catalysed by aspartate kinase: lysC (BBta_7602).
2. 4-Phospho-L-aspartate => L-Aspartate 4-semialdehyde. L-Aspartate 4-semialdehyde + Orthophosphate + NADP+ <=> 4-Phospho-L-aspartate + NADPH + H+ (R02291, EC 1.2.1.11). Catalysed by aspartate-semialdehyde dehydrogenase: asd (BBta_0344), asd (BBta_4365).
3. L-Aspartate 4-semialdehyde => (2S,4S)-4-Hydroxy-2,3,4,5-tetrahydrodipicolinate. L-Aspartate 4-semialdehyde + Pyruvate <=> (2S,4S)-4-Hydroxy-2,3,4,5-tetrahydrodipicolinate + H2O (R10147, EC 4.3.3.7). Catalysed by 4-hydroxy-tetrahydrodipicolinate synthase: BBta_1167, dapA (BBta_4694), BBta_5002, dapA (BBta_6344), BBta_6698, BBta_6805.
4. (2S,4S)-4-Hydroxy-2,3,4,5-tetrahydrodipicolinate => 2,3,4,5-Tetrahydrodipicolinate. 2,3,4,5-Tetrahydrodipicolinate + NAD+ + H2O <=> (2S,4S)-4-Hydroxy-2,3,4,5-tetrahydrodipicolinate + NADH + H+ (R04198, EC 1.17.1.8). Catalysed by 4-hydroxy-tetrahydrodipicolinate reductase: dapB (BBta_0197). Alternatively: 2,3,4,5-Tetrahydrodipicolinate + NADP+ + H2O <=> (2S,4S)-4-Hydroxy-2,3,4,5-tetrahydrodipicolinate + NADPH + H+ (R04199, EC 1.17.1.8). Catalysed by 4-hydroxy-tetrahydrodipicolinate reductase: dapB.
5. 2,3,4,5-Tetrahydrodipicolinate => N-Succinyl-2-L-amino-6-oxoheptanedioate. Succinyl-CoA + 2,3,4,5-Tetrahydrodipicolinate + H2O <=> CoA + N-Succinyl-2-L-amino-6-oxoheptanedioate (R04365, EC 2.3.1.117). Catalysed by 2,3,4,5-tetrahydropyridine-2,6-dicarboxylate N-succinyltransferase: dapD (BBta_7332).
6. N-Succinyl-2-L-amino-6-oxoheptanedioate => N-Succinyl-LL-2,6-diaminoheptanedioate. N-Succinyl-LL-2,6-diaminoheptanedioate + 2-Oxoglutarate <=> N-Succinyl-2-L-amino-6-oxoheptanedioate + L-Glutamate (R04475, EC 2.6.1.17). Catalysed by acetylornithine/N-succinyldiaminopimelate aminotransferase: argD (BBta_0759), argM (BBta_4143); N-succinyldiaminopimelate aminotransferase: BBta_3515.
7. N-Succinyl-LL-2,6-diaminoheptanedioate => LL-2,6-Diaminoheptanedioate. N-Succinyl-LL-2,6-diaminoheptanedioate + H2O <=> Succinate + LL-2,6-Diaminoheptanedioate (R02734, EC 3.5.1.18). Catalysed by succinyl-diaminopimelate desuccinylase: BBta_3712, dapE (BBta_7333).
8. LL-2,6-Diaminoheptanedioate <=> meso-2,6-Diaminoheptanedioate (R02735, EC 5.1.1.7). Catalysed by diaminopimelate epimerase: dapF (BBta_0372).
9. meso-2,6-Diaminoheptanedioate => L-Lysine. meso-2,6-Diaminoheptanedioate <=> L-Lysine + CO2 (R00451, EC 4.1.1.20). Catalysed by diaminopimelate decarboxylase: BBta_0632, lysA (BBta_1147).

Reaction sequence 3:
1. 5-Phospho-alpha-D-ribose 1-diphosphate => 1-(5-Phospho-D-ribosyl)-ATP. 1-(5-Phospho-D-ribosyl)-ATP + Diphosphate <=> ATP + 5-Phospho-alpha-D-ribose 1-diphosphate (R01071, EC 2.4.2.17). Catalysed by ATP phosphoribosyltransferase: hisG (BBta_1680); ATP phosphoribosyltransferase regulatory subunit: BBta_1681.
2. 1-(5-Phospho-D-ribosyl)-ATP => Phosphoribosyl-AMP. 1-(5-Phospho-D-ribosyl)-ATP + H2O <=> Phosphoribosyl-AMP + Diphosphate (R04035, EC 3.6.1.31). Catalysed by phosphoribosyl-ATP pyrophosphohydrolase: hisE (BBta_0141), BBta_0957.
3. Phosphoribosyl-AMP => 5-(5-Phospho-D-ribosylaminoformimino)-1-(5-phosphoribosyl)-imidazole-4-carboxamide. Phosphoribosyl-AMP + H2O <=> 5-(5-Phospho-D-ribosylaminoformimino)-1-(5-phosphoribosyl)-imidazole-4-carboxamide (R04037, EC 3.5.4.19). Catalysed by phosphoribosyl-AMP cyclohydrolase: hisI (BBta_5182).
4. 5-(5-Phospho-D-ribosylaminoformimino)-1-(5-phosphoribosyl)-imidazole-4-carboxamide <=> N-(5'-Phospho-D-1'-ribulosylformimino)-5-amino-1-(5''-phospho-D-ribosyl)-4-imidazolecarboxamide (R04640, EC 5.3.1.16). Catalysed by phosphoribosylformimino-5-aminoimidazole carboxamide ribotide isomerase: hisA (BBta_0145).
5. N-(5'-Phospho-D-1'-ribulosylformimino)-5-amino-1-(5''-phospho-D-ribosyl)-4-imidazolecarboxamide => D-erythro-1-(Imidazol-4-yl)glycerol 3-phosphate. N-(5'-Phospho-D-1'-ribulosylformimino)-5-amino-1-(5''-phospho-D-ribosyl)-4-imidazolecarboxamide + L-Glutamine <=> D-erythro-1-(Imidazol-4-yl)glycerol 3-phosphate + 1-(5'-Phosphoribosyl)-5-amino-4-imidazolecarboxamide + L-Glutamate (R04558, EC 4.3.2.10). Catalysed by imidazole glycerol-phosphate synthase subunit HisF: hisF (BBta_0142); imidazole glycerol-phosphate synthase subunit HisH: hisH (BBta_0146).
6. D-erythro-1-(Imidazol-4-yl)glycerol 3-phosphate => 3-(Imidazol-4-yl)-2-oxopropyl phosphate. D-erythro-1-(Imidazol-4-yl)glycerol 3-phosphate <=> 3-(Imidazol-4-yl)-2-oxopropyl phosphate + H2O (R03457, EC 4.2.1.19). Catalysed by imidazoleglycerol-phosphate dehydratase: hisB (BBta_0148).
7. 3-(Imidazol-4-yl)-2-oxopropyl phosphate => L-Histidinol phosphate. L-Histidinol phosphate + 2-Oxoglutarate <=> 3-(Imidazol-4-yl)-2-oxopropyl phosphate + L-Glutamate (R03243, EC 2.6.1.9). Catalysed by histidinol-phosphate aminotransferase: hisC (BBta_1183), BBta_3457, hisC (BBta_7238).
8. L-Histidinol phosphate => L-Histidinol. L-Histidinol phosphate + H2O <=> L-Histidinol + Orthophosphate (R03013, EC 3.1.3.15). Catalysed by histidinol-phosphatase: BBta_1389, BBta_2598.
9. L-Histidinol => L-Histidinal. L-Histidinol + NAD+ <=> L-Histidinal + NADH + H+ (R03012, EC 1.1.1.23). Catalysed by histidinol dehydrogenase: hisD (BBta_0897).
10. L-Histidinal => L-Histidine. L-Histidinal + H2O + NAD+ <=> L-Histidine + NADH + H+ (R01163, EC 1.1.1.23). Catalysed by histidinol dehydrogenase: hisD.

Reaction sequence 4:
1. Phosphoenolpyruvate + D-Erythrose 4-phosphate => 2-Dehydro-3-deoxy-D-arabino-heptonate 7-phosphate. Phosphoenolpyruvate + D-Erythrose 4-phosphate + H2O <=> 2-Dehydro-3-deoxy-D-arabino-heptonate 7-phosphate + Orthophosphate (R01826, EC 2.5.1.54). Catalysed by 3-deoxy-7-phosphoheptulonate synthase: aroF (BBta_3493), aroG (BBta_4018).
2. 2-Dehydro-3-deoxy-D-arabino-heptonate 7-phosphate => 3-Dehydroquinate. 2-Dehydro-3-deoxy-D-arabino-heptonate 7-phosphate <=> 3-Dehydroquinate + Orthophosphate (R03083, EC 4.2.3.4). Catalysed by 3-dehydroquinate synthase: aroB (BBta_7572).
3. 3-Dehydroquinate => 3-Dehydroshikimate. 3-Dehydroquinate <=> 3-Dehydroshikimate + H2O (R03084, EC 4.2.1.10). Catalysed by 3-dehydroquinate dehydratase II: aroQ (BBta_4214).
4. 3-Dehydroshikimate => Shikimate. Shikimate + NADP+ <=> 3-Dehydroshikimate + NADPH + H+ (R02413, EC 1.1.1.25). Catalysed by shikimate dehydrogenase: aroE (BBta_1809).
5. Shikimate => Shikimate 3-phosphate. ATP + Shikimate <=> ADP + Shikimate 3-phosphate (R02412, EC 2.7.1.71). Catalysed by shikimate kinase: aroK (BBta_7573).
6. Shikimate 3-phosphate => 5-O-(1-Carboxyvinyl)-3-phosphoshikimate. Phosphoenolpyruvate + Shikimate 3-phosphate <=> Orthophosphate + 5-O-(1-Carboxyvinyl)-3-phosphoshikimate (R03460, EC 2.5.1.19). Catalysed by 3-phosphoshikimate 1-carboxyvinyltransferase: aroA (BBta_0105), aroA (BBta_3803).
7. 5-O-(1-Carboxyvinyl)-3-phosphoshikimate => Chorismate. 5-O-(1-Carboxyvinyl)-3-phosphoshikimate <=> Chorismate + Orthophosphate (R01714, EC 4.2.3.5). Catalysed by chorismate synthase: aroC (BBta_2470).

Reaction sequence 5:
1. Chorismate => Anthranilate. Chorismate + Ammonia <=> Anthranilate + Pyruvate + H2O (R00985, EC 4.1.3.27). Catalysed by anthranilate synthase: trpE(G) (BBta_2309). Alternatively: Chorismate + L-Glutamine <=> Anthranilate + Pyruvate + L-Glutamate (R00986, EC 4.1.3.27). Catalysed by anthranilate synthase: trpE(G).
2. Anthranilate => N-(5-Phospho-D-ribosyl)anthranilate. N-(5-Phospho-D-ribosyl)anthranilate + Diphosphate <=> Anthranilate + 5-Phospho-alpha-D-ribose 1-diphosphate (R01073, EC 2.4.2.18). Catalysed by anthranilate phosphoribosyltransferase: trpD (BBta_4482).
3. N-(5-Phospho-D-ribosyl)anthranilate <=> 1-(2-Carboxyphenylamino)-1-deoxy-D-ribulose 5-phosphate (R03509, EC 5.3.1.24). Catalysed by phosphoribosylanthranilate isomerase: trpF (BBta_0098).
4. 1-(2-Carboxyphenylamino)-1-deoxy-D-ribulose 5-phosphate => Indoleglycerol phosphate. 1-(2-Carboxyphenylamino)-1-deoxy-D-ribulose 5-phosphate <=> Indoleglycerol phosphate + CO2 + H2O (R03508, EC 4.1.1.48). Catalysed by indole-3-glycerol phosphate synthase: trpC (BBta_4483).
5. Indoleglycerol phosphate => L-Tryptophan. L-Serine + Indoleglycerol phosphate <=> L-Tryptophan + D-Glyceraldehyde 3-phosphate + H2O (R02722, EC 4.2.1.20). Catalysed by tryptophan synthase alpha chain: trpA (BBta_0096); tryptophan synthase beta chain: trpB (BBta_0097).

Reaction sequence 6:
1. L-Glutamate => N-Acetyl-L-glutamate. Acetyl-CoA + L-Glutamate <=> CoA + N-Acetyl-L-glutamate (R00259, EC 2.3.1.1). Catalysed by glutamate N-acetyltransferase / amino-acid N-acetyltransferase: argJ (BBta_7590).
2. N-Acetyl-L-glutamate => N-Acetyl-L-glutamate 5-phosphate. ATP + N-Acetyl-L-glutamate <=> ADP + N-Acetyl-L-glutamate 5-phosphate (R02649, EC 2.7.2.8). Catalysed by acetylglutamate kinase: argB (BBta_7329).
3. N-Acetyl-L-glutamate 5-phosphate => N-Acetyl-L-glutamate 5-semialdehyde. N-Acetyl-L-glutamate 5-semialdehyde + Orthophosphate + NADP+ <=> N-Acetyl-L-glutamate 5-phosphate + NADPH + H+ (R03443, EC 1.2.1.38). Catalysed by N-acetyl-gamma-glutamyl-phosphate reductase: argC (BBta_1151), argC (BBta_3983).
4. N-Acetyl-L-glutamate 5-semialdehyde => N-Acetylornithine. N-Acetylornithine + 2-Oxoglutarate <=> N-Acetyl-L-glutamate 5-semialdehyde + L-Glutamate (R02283, EC 2.6.1.11). Catalysed by acetylornithine/N-succinyldiaminopimelate aminotransferase: argD, argM.
5. N-Acetylornithine => L-Ornithine. N-Acetylornithine + H2O <=> Acetate + L-Ornithine (R00669, EC 3.5.1.16). Catalysed by acetylornithine deacetylase: BBta_3717, BBta_3889, BBta_4285. Alternatively: N-Acetylornithine + L-Glutamate <=> L-Ornithine + N-Acetyl-L-glutamate (R02282, EC 2.3.1.35). Catalysed by glutamate N-acetyltransferase / amino-acid N-acetyltransferase: argJ.

Reaction sequence 7:
1. Glycerone phosphate <=> D-Glyceraldehyde 3-phosphate. D-Glyceraldehyde 3-phosphate <=> Glycerone phosphate (R01015, EC 5.3.1.1). Catalysed by triosephosphate isomerase (TIM): tpiA (BBta_4480).
2. D-Glyceraldehyde 3-phosphate <=> 3-Phospho-D-glyceroyl phosphate. D-Glyceraldehyde 3-phosphate + Orthophosphate + NAD+ <=> 3-Phospho-D-glyceroyl phosphate + NADH + H+ (R01061, EC 1.2.1.12). Catalysed by glyceraldehyde 3-phosphate dehydrogenase (phosphorylating): cbbG (BBta_0448), cbbG (BBta_6925).
3. 3-Phospho-D-glyceroyl phosphate <=> 3-Phospho-D-glycerate. ATP + 3-Phospho-D-glycerate <=> ADP + 3-Phospho-D-glyceroyl phosphate (R01512, EC 2.7.2.3). Catalysed by phosphoglycerate kinase: cbbK (BBta_0449), cbbK (BBta_6926).
4. 3-Phospho-D-glycerate <=> 2-Phospho-D-glycerate. 2-Phospho-D-glycerate <=> 3-Phospho-D-glycerate (R01518, EC 5.4.2.11, 5.4.2.12). Catalysed by 2,3-bisphosphoglycerate-dependent phosphoglycerate mutase: gpmA (BBta_0198); 2,3-bisphosphoglycerate-independent phosphoglycerate mutase: BBta_1586.
5. 2-Phospho-D-glycerate <=> Phosphoenolpyruvate. 2-Phospho-D-glycerate <=> Phosphoenolpyruvate + H2O (R00658, EC 4.2.1.11). Catalysed by enolase 1/2/3: eno (BBta_4471).
6. Phosphoenolpyruvate => Pyruvate. ATP + Pyruvate <=> ADP + Phosphoenolpyruvate (R00200, EC 2.7.1.40). Catalysed by pyruvate kinase: ttuE (BBta_5564), pyk (BBta_6869).

Reaction sequence 8:
1. L-Aspartate => 4-Phospho-L-aspartate. Reaction R00480 (lysC), as in step 1 of reaction sequence 2.
2. 4-Phospho-L-aspartate => L-Aspartate 4-semialdehyde. Reaction R02291 (asd), as in step 2 of reaction sequence 2.
3. L-Aspartate 4-semialdehyde => L-Homoserine. L-Homoserine + NAD+ <=> L-Aspartate 4-semialdehyde + NADH + H+ (R01773, EC 1.1.1.3). Catalysed by homoserine dehydrogenase: hom (BBta_3996). Alternatively: L-Homoserine + NADP+ <=> L-Aspartate 4-semialdehyde + NADPH + H+ (R01775, EC 1.1.1.3). Catalysed by homoserine dehydrogenase: hom.
4. L-Homoserine => O-Phospho-L-homoserine. ATP + L-Homoserine <=> ADP + O-Phospho-L-homoserine (R01771, EC 2.7.1.39). Catalysed by homoserine kinase type II: thrB (BBta_0949).
5. O-Phospho-L-homoserine => L-Threonine. O-Phospho-L-homoserine + H2O <=> L-Threonine + Orthophosphate (R01466, EC 4.2.3.1). Catalysed by threonine synthase: thrC (BBta_0839), BBta_4458.

Reaction sequence 9:
1. D-Fructose 6-phosphate + D-Glyceraldehyde 3-phosphate <=> D-Erythrose 4-phosphate + D-Xylulose 5-phosphate (R01067, EC 2.2.1.1). Catalysed by transketolase: cbbT (BBta_0447), BBta_3268, BBta_3269, BBta_5636, BBta_5637, cbbT (BBta_6399), cbbT (BBta_6923).
2. D-Erythrose 4-phosphate + D-Fructose 6-phosphate <=> Sedoheptulose 7-phosphate + D-Glyceraldehyde 3-phosphate. Sedoheptulose 7-phosphate + D-Glyceraldehyde 3-phosphate <=> D-Erythrose 4-phosphate + D-Fructose 6-phosphate (R08575, EC 2.2.1.2). Catalysed by transaldolase: BBta_p0088; transaldolase / glucose-6-phosphate isomerase: BBta_6315.
3. Sedoheptulose 7-phosphate + D-Glyceraldehyde 3-phosphate <=> D-Ribose 5-phosphate + D-Xylulose 5-phosphate (R01641, EC 2.2.1.1). Catalysed by transketolase: cbbT, BBta_3268, BBta_3269, BBta_5636, BBta_5637.
4. D-Xylulose 5-phosphate <=> D-Ribulose 5-phosphate. D-Ribulose 5-phosphate <=> D-Xylulose 5-phosphate (R01529, EC 5.1.3.1). Catalysed by ribulose-phosphate 3-epimerase: rpe (BBta_0454), rpe (BBta_5332).
5. D-Ribulose 5-phosphate <=> D-Ribose 5-phosphate. D-Ribose 5-phosphate <=> D-Ribulose 5-phosphate (R01056, EC 5.3.1.6). Catalysed by ribose 5-phosphate isomerase A: rpiA (BBta_3483).

Reaction sequence 10:
1. 3-Phospho-D-glycerate <=> 3-Phosphonooxypyruvate. 3-Phospho-D-glycerate + NAD+ <=> 3-Phosphonooxypyruvate + NADH + H+ (R01513, EC 1.1.1.95). Catalysed by D-3-phosphoglycerate dehydrogenase / 2-oxoglutarate reductase: serA (BBta_1826), serA (BBta_2073), BBta_2880, BBta_3129, BBta_3231, BBta_4121.
2. 3-Phosphonooxypyruvate <=> O-Phospho-L-serine. O-Phospho-L-serine + 2-Oxoglutarate <=> 3-Phosphonooxypyruvate + L-Glutamate (R04173, EC 2.6.1.52). Catalysed by phosphoserine aminotransferase: serC (BBta_1825).
3. O-Phospho-L-serine => L-Serine. O-Phospho-L-serine + H2O <=> L-Serine + Orthophosphate (R00582, EC 3.1.3.3). Catalysed by phosphoserine phosphatase: serB (BBta_6089).

Reaction sequence 11:
1. Oxaloacetate + Acetyl-CoA => Citrate. Citrate + CoA <=> Acetyl-CoA + H2O + Oxaloacetate (R00351, EC 2.3.3.1). Catalysed by citrate synthase: gltA (BBta_4502), BBta_7567, BBta_7568.
2. Citrate => Isocitrate. Citrate <=> cis-Aconitate + H2O (R01325, EC 4.2.1.3). Catalysed by aconitate hydratase: acnA (BBta_0382). Then: Isocitrate <=> cis-Aconitate + H2O (R01900, EC 4.2.1.3). Catalysed by aconitate hydratase: acnA. Alternatively: Citrate <=> Isocitrate (R01324, EC 4.2.1.3). Catalysed by aconitate hydratase: acnA.
3. Isocitrate => 2-Oxoglutarate. Isocitrate + NADP+ <=> Oxalosuccinate + NADPH + H+ (R01899, EC 1.1.1.42). Catalysed by isocitrate dehydrogenase: icd (BBta_5427). Then: Oxalosuccinate <=> 2-Oxoglutarate + CO2 (R00268, EC 1.1.1.42). Catalysed by isocitrate dehydrogenase: icd. Alternatively: Isocitrate + NADP+ <=> 2-Oxoglutarate + CO2 + NADPH + H+ (R00267, EC 1.1.1.42). Catalysed by isocitrate dehydrogenase: icd.

Reaction sequence 12:
1. L-Glutamate => L-Glutamyl 5-phosphate. ATP + L-Glutamate <=> ADP + L-Glutamyl 5-phosphate (R00239, EC 2.7.2.11). Catalysed by glutamate 5-kinase: proB (BBta_0422).
2. L-Glutamyl 5-phosphate => L-Glutamate 5-semialdehyde. L-Glutamate 5-semialdehyde + Orthophosphate + NADP+ <=> L-Glutamyl 5-phosphate + NADPH + H+ (R03313, EC 1.2.1.41). Catalysed by glutamate-5-semialdehyde dehydrogenase: proA (BBta_0419).
3. L-Glutamate 5-semialdehyde => (S)-1-Pyrroline-5-carboxylate. L-Glutamate 5-semialdehyde <=> (S)-1-Pyrroline-5-carboxylate + H2O (R03314). Non-enzymatic.
4. (S)-1-Pyrroline-5-carboxylate => L-Proline. L-Proline + NADP+ <=> (S)-1-Pyrroline-5-carboxylate + NADPH + H+ (R01251, EC 1.5.1.2). Catalysed by pyrroline-5-carboxylate reductase: proC (BBta_1743).

Reaction sequence 13:
1. Carbamoyl phosphate + L-Ornithine => L-Citrulline. Carbamoyl phosphate + L-Ornithine <=> Orthophosphate + L-Citrulline (R01398, EC 2.1.3.3). Catalysed by ornithine carbamoyltransferase: argF (BBta_0760).
2. L-Citrulline + L-Aspartate => N-(L-Arginino)succinate. ATP + L-Citrulline + L-Aspartate <=> AMP + Diphosphate + N-(L-Arginino)succinate (R01954, EC 6.3.4.5). Catalysed by argininosuccinate synthase: argG (BBta_0238).
3. N-(L-Arginino)succinate => L-Arginine + Fumarate. N-(L-Arginino)succinate <=> Fumarate + L-Arginine (R01086, EC 4.3.2.1). Catalysed by argininosuccinate lyase: argH (BBta_1145).

Reaction sequence 14:
1. L-Serine => O-Acetyl-L-serine. L-Serine + Acetyl-CoA <=> O-Acetyl-L-serine + CoA (R00586, EC 2.3.1.30). Catalysed by serine O-acetyltransferase: BBta_1006, BBta_1008, BBta_2405, srpH (BBta_3294), BBta_5231, cysE (BBta_5874).
2. O-Acetyl-L-serine + Hydrogen sulfide => L-Cysteine. O-Acetyl-L-serine + Hydrogen sulfide <=> L-Cysteine + Acetate (R00897, EC 2.5.1.47). Catalysed by cysteine synthase: cysB (BBta_3927), BBta_4022, cysK (BBta_4360).

Reaction sequence 15 (genes listed for only part of it):
1. L-Aspartate => 4-Phospho-L-aspartate. Reaction R00480 (lysC), as in step 1 of reaction sequence 2.
2. 4-Phospho-L-aspartate => L-Aspartate 4-semialdehyde. Reaction R02291 (asd), as in step 2 of reaction sequence 2.
3. L-Aspartate 4-semialdehyde => L-Homoserine. Reaction R01773 (hom), as in step 3 of reaction sequence 8. Alternatively: Reaction R01775 (hom), as in step 3 of reaction sequence 8.
4. L-Homoserine => O-Succinyl-L-homoserine. Succinyl-CoA + L-Homoserine <=> CoA + O-Succinyl-L-homoserine (R01777, EC 2.3.1.46). Catalysed by homoserine O-acetyltransferase/O-succinyltransferase: metX (BBta_1186), BBta_6236, BBta_7515.
5. O-Succinyl-L-homoserine => L-Cystathionine. Reaction R03260. No gene is listed for this step.
6. From the product of step 3: L-Homoserine => O-Phospho-L-homoserine. Reaction R01771 (thrB), as in step 4 of reaction sequence 8.
7. O-Phospho-L-homoserine => L-Cystathionine. Reaction R13363. No gene is listed for this step.
8. L-Cystathionine => L-Homocysteine. L-Cystathionine + H2O <=> L-Homocysteine + Ammonia + Pyruvate (R01286, EC 4.4.1.13). Catalysed by cysteine-S-conjugate beta-lyase: metC (BBta_3922), BBta_3953, BBta_p0051.
9. L-Homocysteine => L-Methionine. 5-Methyltetrahydrofolate + L-Homocysteine <=> Tetrahydrofolate + L-Methionine (R00946, EC 2.1.1.13). Catalysed by 5-methyltetrahydrofolate--homocysteine methyltransferase: metH (BBta_7061). Alternatively: 5-Methyltetrahydropteroyltri-L-glutamate + L-Homocysteine <=> Tetrahydropteroyltri-L-glutamate + L-Methionine (R04405, EC 2.1.1.14). Catalysed by 5-methyltetrahydropteroyltriglutamate--homocysteine methyltransferase: BBta_2188, BBta_5267.

Reaction sequence 16 (genes listed for only part of it):
1. Pyruvate => (R)-2-Methylmalate. Reaction R07399. No gene is listed for this step.
2. (R)-2-Methylmalate => 2-Methylmaleate. (R)-2-Methylmalate <=> 2-Methylmaleate + H2O (R03896, EC 4.2.1.35). Catalysed by 3-isopropylmalate/(R)-2-methylmalate dehydratase large subunit: leuC (BBta_0363), leuC (BBta_5998); 3-isopropylmalate/(R)-2-methylmalate dehydratase small subunit: leuD (BBta_0351), leuD (BBta_5999).
3. 2-Methylmaleate => D-erythro-3-Methylmalate. 2-Methylmaleate + H2O <=> D-erythro-3-Methylmalate (R03898, EC 4.2.1.35). Catalysed by 3-isopropylmalate/(R)-2-methylmalate dehydratase large subunit: leuC; 3-isopropylmalate/(R)-2-methylmalate dehydratase small subunit: leuD.
4. D-erythro-3-Methylmalate => 2-Oxobutanoate. 2-Oxobutanoate + CO2 + NADH + H+ <=> D-erythro-3-Methylmalate + NAD+ (R00994, EC 1.1.1.85). Catalysed by 3-isopropylmalate dehydrogenase: leuB (BBta_0340), BBta_2804.

Reaction sequence 17 (genes listed for only part of it):
1. Chorismate => Prephenate. Reaction R01715. No gene is listed for this step.
2. Prephenate => Phenylpyruvate. Prephenate <=> Phenylpyruvate + H2O + CO2 (R01373, EC 4.2.1.51, 4.2.1.91). Catalysed by cyclohexadienyl dehydratase: BBta_4123; prephenate dehydratase: pheA (BBta_7058).
3. Phenylpyruvate => L-Phenylalanine. L-Phenylalanine + 2-Oxoglutarate <=> Phenylpyruvate + L-Glutamate (R00694, EC 2.6.1.1, 2.6.1.57, 2.6.1.9). Catalysed by aspartate aminotransferase: aatB (BBta_1248), aatA (BBta_1801); histidinol-phosphate aminotransferase: hisC, BBta_3457; aromatic-amino-acid transaminase: tyrB (BBta_0622), BBta_4224.

Reaction sequence 18 (genes listed for only part of it):
1. Chorismate => Prephenate. Reaction R01715. No gene is listed for this step.
2. Prephenate => 3-(4-Hydroxyphenyl)pyruvate. Prephenate + NAD+ <=> 3-(4-Hydroxyphenyl)pyruvate + CO2 + NADH + H+ (R01728, EC 1.3.1.12). Catalysed by cyclohexadieny/prephenate dehydrogenase: tyrC (BBta_1182).
3. 3-(4-Hydroxyphenyl)pyruvate => L-Tyrosine. L-Tyrosine + 2-Oxoglutarate <=> 3-(4-Hydroxyphenyl)pyruvate + L-Glutamate (R00734, EC 2.6.1.1, 2.6.1.57, 2.6.1.9). Catalysed by aspartate aminotransferase: aatB, aatA; histidinol-phosphate aminotransferase: hisC, BBta_3457; aromatic-amino-acid transaminase: tyrB, BBta_4224.

Reaction sequence 19 (genes listed for only part of it):
1. Chorismate => Prephenate. Reaction R01715. No gene is listed for this step.
2. Prephenate => L-Arogenate. Oxaloacetate + L-Arogenate <=> L-Aspartate + Prephenate (R01731, EC 2.6.1.57). Catalysed by aromatic-amino-acid transaminase: tyrB, BBta_4224.
3. L-Arogenate => L-Tyrosine. L-Arogenate + NAD+ <=> L-Tyrosine + CO2 + NADH + H+ (R00732, EC 1.3.1.43). Catalysed by cyclohexadieny/prephenate dehydrogenase: tyrC.

Reaction sequence 20 (genes listed for only part of it):
1. D-Ribulose 5-phosphate + Formaldehyde <=> D-arabino-Hex-3-ulose 6-phosphate. Reaction R05338. No gene is listed for this step.
2. D-arabino-Hex-3-ulose 6-phosphate <=> D-Fructose 6-phosphate. Reaction R05339. No gene is listed for this step.
3. D-Fructose 6-phosphate <=> D-Fructose 1,6-bisphosphate. ATP + D-Fructose 6-phosphate <=> ADP + D-Fructose 1,6-bisphosphate (R00756, EC 2.7.1.11). Catalysed by 6-phosphofructokinase 2: BBta_6479.
4. D-Fructose 1,6-bisphosphate <=> D-Glyceraldehyde 3-phosphate. D-Fructose 1,6-bisphosphate <=> Glycerone phosphate + D-Glyceraldehyde 3-phosphate (R01068, EC 4.1.2.13). Catalysed by fructose-bisphosphate aldolase, class I: BBta_6929; fructose-bisphosphate aldolase, class II: cbbA (BBta_0450), BBta_0455, cbbA (BBta_6398), cbbA (BBta_6928).

Further reactions:
  N-Acetyl-L-citrulline => L-Citrulline. N-Acetyl-L-citrulline + H2O <=> Acetate + L-Citrulline (R09107, EC 3.5.1.16). Catalysed by acetylornithine deacetylase: BBta_3717, BBta_3889, BBta_4285.
  L-Threonine => 2-Oxobutanoate. L-Threonine <=> 2-Oxobutanoate + Ammonia (R00996, EC 4.3.1.19). Catalysed by threonine dehydratase: BBta_3984, BBta_5562, BBta_6086; L-serine/L-threonine ammonia-lyase: BBta_7663.
  L-Methionine => S-Adenosyl-L-methionine. Orthophosphate + Diphosphate + S-Adenosyl-L-methionine <=> ATP + L-Methionine + H2O (R00177, EC 2.5.1.6). Catalysed by S-adenosylmethionine synthetase: metK (BBta_5699).
  S-Adenosyl-L-homocysteine => S-Ribosyl-L-homocysteine. S-Adenosyl-L-homocysteine + H2O <=> S-Ribosyl-L-homocysteine + Adenine (R00194, EC 3.2.2.9). Catalysed by adenosylhomocysteine nucleosidase: BBta_2970.
  L-Arginine => L-Ornithine + Urea. L-Arginine + H2O <=> L-Ornithine + Urea (R00551, EC 3.5.3.1). Catalysed by arginase: BBta_5811.
  L-Arogenate => L-Phenylalanine. L-Arogenate <=> L-Phenylalanine + H2O + CO2 (R00691, EC 4.2.1.51, 4.2.1.91). Catalysed by cyclohexadienyl dehydratase: BBta_4123; prephenate dehydratase: pheA.
  L-Serine + L-Homocysteine => L-Cystathionine. L-Serine + L-Homocysteine <=> L-Cystathionine + H2O (R01290, EC 4.2.1.22). Catalysed by cystathionine beta-synthase: BBta_0633.
  D-Ribose 5-phosphate => 5-Phospho-alpha-D-ribose 1-diphosphate. ATP + D-Ribose 5-phosphate <=> AMP + 5-Phospho-alpha-D-ribose 1-diphosphate (R01049, EC 2.7.6.1). Catalysed by ribose-phosphate pyrophosphokinase: prs (BBta_1761).
  3-Methyl-2-oxobutanoic acid => alpha-Isopropylmalate. alpha-Isopropylmalate + CoA <=> Acetyl-CoA + 3-Methyl-2-oxobutanoic acid + H2O (R01213, EC 2.3.3.13). Catalysed by 2-isopropylmalate synthase: BBta_3501, leuA (BBta_6044).
  alpha-Isopropylmalate => (2R,3S)-3-Isopropylmalate. (2R,3S)-3-Isopropylmalate <=> alpha-Isopropylmalate (R10170, EC 4.2.1.33). Catalysed by 3-isopropylmalate/(R)-2-methylmalate dehydratase large subunit: leuC; 3-isopropylmalate/(R)-2-methylmalate dehydratase small subunit: leuD.
  (2R,3S)-3-Isopropylmalate => 4-Methyl-2-oxopentanoate. (2R,3S)-3-Isopropylmalate + NAD+ <=> 4-Methyl-2-oxopentanoate + CO2 + NADH + H+ (R10052, EC 1.1.1.85). Catalysed by 3-isopropylmalate dehydrogenase: leuB, BBta_2804.
  L-Aspartate <=> Oxaloacetate. L-Aspartate + 2-Oxoglutarate <=> Oxaloacetate + L-Glutamate (R00355, EC 2.6.1.1). Catalysed by aspartate aminotransferase: aatB, aatA.
  L-Aspartate => L-Asparagine. ATP + L-Aspartate + L-Glutamine + H2O <=> AMP + Diphosphate + L-Asparagine + L-Glutamate (R00578, EC 6.3.5.4). Catalysed by asparagine synthase (glutamine-hydrolysing): BBta_3705, BBta_5624, BBta_7206.
  L-Glutamate => L-Glutamine. ATP + L-Glutamate + Ammonia <=> ADP + Orthophosphate + L-Glutamine (R00253, EC 6.3.1.2). Catalysed by glutamine synthetase: BBta_0878, BBta_3191, glnII (BBta_4311), glnA (BBta_4581).
  L-Glutamine => L-Glutamate. 2 L-Glutamate + NADP+ <=> L-Glutamine + 2-Oxoglutarate + NADPH + H+ (R00114, EC 1.4.1.13). Catalysed by glutamate synthase (NADPH) large chain: gltB (BBta_1371); glutamate synthase (NADPH) small chain: gltD (BBta_1370).
  L-Threonine <=> Glycine. L-Threonine <=> Glycine + Acetaldehyde (R00751, EC 4.1.2.48). Catalysed by threonine aldolase: BBta_5390.
  Glycine <=> L-Serine. 5,10-Methylenetetrahydrofolate + Glycine + H2O <=> Tetrahydrofolate + L-Serine (R00945, EC 2.1.2.1). Catalysed by glycine hydroxymethyltransferase: glyA (BBta_4649).
  L-Serine => Pyruvate. L-Serine <=> Pyruvate + Ammonia (R00220, EC 4.3.1.17, 4.3.1.19). Catalysed by threonine dehydratase: BBta_3984, BBta_5562, BBta_6086; L-serine/L-threonine ammonia-lyase: BBta_7663.
  (S)-1-Pyrroline-5-carboxylate => L-Proline. L-Proline + NAD+ <=> (S)-1-Pyrroline-5-carboxylate + NADH + H+ (R01248, EC 1.5.1.2). Catalysed by pyrroline-5-carboxylate reductase: proC.
  O-Phospho-L-serine => L-Cysteine. O-Phospho-L-serine + Hydrogen sulfide <=> L-Cysteine + Orthophosphate (R07274, EC 2.5.1.47). Catalysed by cysteine synthase: cysB, BBta_4022, cysK.
  L-Histidinol => L-Histidine. L-Histidinol + 2 NAD+ + H2O <=> L-Histidine + 2 NADH + 2 H+ (R01158, EC 1.1.1.23). Catalysed by histidinol dehydrogenase: hisD.
  L-Leucine <=> 4-Methyl-2-oxopentanoate. L-Leucine + 2-Oxoglutarate <=> 4-Methyl-2-oxopentanoate + L-Glutamate (R01090, EC 2.6.1.42). Catalysed by branched-chain amino acid aminotransferase: BBta_0618, BBta_1739.

The pathway described above: Biosynthesis of amino acids - Bradyrhizobium sp. BTAi1
KEGG pathway bbt01230
Class: Pathway map

Modules complete in this genome:
  Valine/isoleucine biosynthesis, pyruvate => valine / 2-oxobutanoate => isoleucine (M00019)
  Serine biosynthesis, glycerate-3P => serine (M00020)
  Cysteine biosynthesis, serine => cysteine (M00021)
  Shikimate pathway, phosphoenolpyruvate + erythrose-4P => chorismate (M00022)
  Tryptophan biosynthesis, chorismate => tryptophan (M00023)
  Histidine biosynthesis, PRPP => histidine (M00026)
  Ornithine biosynthesis, glutamate => ornithine (M00028)
  Citrate cycle, first carbon oxidation, oxaloacetate => 2-oxoglutarate (M00010)
  Glycolysis, core module involving three-carbon compounds (M00002)
  PRPP biosynthesis, ribose-5P => PRPP (M00005)
  Pentose phosphate pathway, non-oxidative phase, fructose-6P => ribose-5P (M00007)
  Proline biosynthesis, glutamate => proline (M00015)
  Lysine biosynthesis, succinyl-DAP pathway, aspartate => lysine (M00016)
  Threonine biosynthesis, aspartate => homoserine => threonine (M00018)
  Isoleucine biosynthesis, threonine => 2-oxobutanoate => isoleucine (M00570)
  Leucine biosynthesis, 2-oxoisovalerate => 2-oxoisocaproate (M00432)
  Arginine biosynthesis, ornithine => arginine (M00844)
